One subsystem of AGORA2 Moraxella catarrhalis RH4, a genome-scale metabolic model of Moraxella catarrhalis RH4, version 2.01: 10 reactions and 14 genes.
Reactions are grouped by the subsystem they have in other AGORA2 strains.

reaction | equation | compartment | EC | gene rule | PMID
Acetyl Coenzyme A C-Acetyltransferase | 2 Acetyl-CoA <=> Acetoacetyl-CoA + CoA | cytoplasm | 2.3.1.9 | g.3162.peg.1082 or g.3162.peg.1367 or g.3162.peg.1082 | -
anthranilate synthase | chorismate + L-glutamine => anthranilate + L-glutamate + H+ + Pyruvate | cytoplasm | 4.1.3.27 | 749219.3.248_1.peg or 749219.3.855_2.peg | -
anthranilate phosphoribosyltransferase | anthranilate + 5-Phospho-alpha-D-ribose 1-diphosphate => Diphosphate + N-(5-Phospho-D-ribosyl)anthranilate | cytoplasm | 2.4.2.18 | 749219.3.854_5.peg | -
phosphoribosylanthranilate isomerase | N-(5-Phospho-D-ribosyl)anthranilate <=> 1-(2-Carboxyphenylamino)-1-deoxy-D-ribulose 5-phosphate | cytoplasm | 5.3.1.24 | 749219.3.1420_6.peg | -
indole-3-glycerol-phosphate synthase | 1-(2-Carboxyphenylamino)-1-deoxy-D-ribulose 5-phosphate + H+ => C-(3-Indolyl)-glycerol 3-phosphate + CO2 + H2O | cytoplasm | 4.1.1.48 | 749219.3.853_9.peg | -
tryptophan synthase (indoleglycerol phosphate) | C-(3-Indolyl)-glycerol 3-phosphate + L-serine => Glyceraldehyde 3-phosphate + H2O + L-tryptophan | cytoplasm | 4.2.1.20 | 749219.3.1417_10.peg or 749219.3.1418_11.peg | -
tryptophan transaminase | 2-Oxoglutarate + L-tryptophan <=> L-glutamate + Indolepyruvate | cytoplasm | 2.6.1.27 | 749219.3.peg.1730 | -
tryptophan synthase (indoleglycerol phosphate) | C-(3-Indolyl)-glycerol 3-phosphate => Glyceraldehyde 3-phosphate + Indole | cytoplasm | 4.1.2.8, 4.2.1.20 | 749219.3.peg.1417 or 749219.3.peg.1418 | -
tryptophan synthase (indole) | Indole + L-serine => H2O + L-tryptophan | cytoplasm | 4.2.1.122, 4.2.1.20 | 749219.3.peg.1417 or 749219.3.peg.1418 | -
anthranilate synthase 2 | chorismate + Ammonium => anthranilate + H2O + H+ + Pyruvate | cytoplasm | 4.1.3.27 | 749219.3.peg.248 or 749219.3.peg.855 | -

Genes: g.3162.peg.1082, g.3162.peg.1367, 749219.3.854_5.peg, 749219.3.248_1.peg, 749219.3.855_2.peg, 749219.3.peg.248, 749219.3.peg.855, 749219.3.853_9.peg, 749219.3.1420_6.peg, 749219.3.1417_10.peg, 749219.3.1418_11.peg, 749219.3.peg.1417, 749219.3.peg.1418, 749219.3.peg.1730

Subsystem: Tryptophan metabolism